Pathway: Pyruvate metabolism - Porphyromonas gingivalis ATCC 33277
KEGG pathway pgn00620
Organism: Porphyromonas gingivalis ATCC 33277 (Prokaryotes > Bacteria > Bacteroidota > Porphyromonas)
The steps and any description are KEGG's general ones. This genome's genes are matched to them by orthology.
Class: Metabolism > Carbohydrate metabolism

Pyruvate oxidation, pyruvate => acetyl-CoA (module M00307, complete in this genome):
Step 1: Pyruvate + Thiamin diphosphate => 2-(alpha-Hydroxyethyl)thiamine diphosphate. Reaction R00014. No gene is listed for this step.
Step 2: 2-(alpha-Hydroxyethyl)thiamine diphosphate + Enzyme N6-(lipoyl)lysine => [Dihydrolipoyllysine-residue acetyltransferase] S-acetyldihydrolipoyllysine + Thiamin diphosphate. Reaction R03270. No gene is listed for this step.
Step 3: [Dihydrolipoyllysine-residue acetyltransferase] S-acetyldihydrolipoyllysine <=> Acetyl-CoA + Enzyme N6-(dihydrolipoyl)lysine. Reaction R02569. No gene is listed for this step.
- Alternative to steps 1-3: Pyruvate => Acetyl-CoA. Pyruvate + CoA + NAD+ <=> Acetyl-CoA + CO2 + NADH + H+ (R00209, EC 1.2.1.104). Catalysed by dihydrolipoyl dehydrogenase: PGN_0826. Alternatively: 2 Reduced ferredoxin + Acetyl-CoA + CO2 + 2 H+ <=> 2 Oxidized ferredoxin + Pyruvate + CoA (R01196, EC 1.2.7.1, 1.2.7.11). Catalysed by 2-oxoglutarate/2-oxoacid ferredoxin oxidoreductase subunit alpha: PGN_1530, PGN_1753; 2-oxoglutarate/2-oxoacid ferredoxin oxidoreductase subunit beta: PGN_1529, PGN_1755; pyruvate-ferredoxin/flavodoxin oxidoreductase: PGN_1418. Alternatively: Pyruvate + CoA + Oxidized flavodoxin <=> Acetyl-CoA + CO2 + Reduced flavodoxin (R10866, EC 1.2.8.1). Catalysed by pyruvate-ferredoxin/flavodoxin oxidoreductase: PGN_1418.
Step 4: Enzyme N6-(dihydrolipoyl)lysine <=> Enzyme N6-(lipoyl)lysine. Enzyme N6-(dihydrolipoyl)lysine + NAD+ <=> Enzyme N6-(lipoyl)lysine + NADH + H+ (R07618, EC 1.8.1.4). Catalysed by dihydrolipoyl dehydrogenase: PGN_0826.

Phosphate acetyltransferase-acetate kinase pathway, acetyl-CoA => acetate (module M00579, complete in this genome):
Step 1: Acetyl-CoA <=> Acetyl phosphate. Acetyl-CoA + Orthophosphate <=> CoA + Acetyl phosphate (R00230, EC 2.3.1.8). Catalysed by phosphate acetyltransferase: PGN_1179.
Step 2: Acetyl phosphate <=> Acetate. ATP + Acetate <=> ADP + Acetyl phosphate (R00315, EC 2.7.2.1). Catalysed by acetate kinase: PGN_1178.

CAM (Crassulacean acid metabolism), light (module M00169, complete in this genome):
Step 1: (S)-Malate <=> Pyruvate + CO2. (S)-Malate + NADP+ <=> Pyruvate + CO2 + NADPH + H+ (R00216, EC 1.1.1.40). Catalysed by malate dehydrogenase (oxaloacetate-decarboxylating)(NADP+): PGN_1685.
Step 2: Pyruvate <=> Phosphoenolpyruvate. ATP + Pyruvate + Orthophosphate <=> AMP + Phosphoenolpyruvate + Diphosphate (R00206, EC 2.7.9.1). Catalysed by pyruvate, orthophosphate dikinase: PGN_1338.

Further reactions:
- Oxaloacetate <=> (S)-Malate. (S)-Malate + NAD+ <=> Oxaloacetate + NADH + H+ (R00342, EC 1.1.1.37). Catalysed by malate dehydrogenase: PGN_1880.
- Acetate <=> Acetyl-CoA. ATP + Acetate + CoA <=> ADP + Acetyl-CoA + Orthophosphate (R00229, EC 6.2.1.13). Catalysed by acetate---CoA ligase (ADP-forming): PGN_1117.
- Pyruvate => Oxaloacetate. ATP + Pyruvate + HCO3- <=> ADP + Orthophosphate + Oxaloacetate (R00344, EC 6.4.1.1). Catalysed by pyruvate carboxylase subunit B: PGN_0351.
- Oxaloacetate <=> Phosphoenolpyruvate. ATP + Oxaloacetate <=> ADP + Phosphoenolpyruvate + CO2 (R00341, EC 4.1.1.49). Catalysed by phosphoenolpyruvate carboxykinase (ATP): PGN_0434.
- Oxaloacetate => Pyruvate. Oxaloacetate + 2 Sodium cation <=> Pyruvate + CO2 + 2 Sodium cation (R12212, EC 7.2.4.2). Catalysed by carboxybiotin decarboxylase: PGN_0504.
- (S)-Malate <=> Fumarate. (S)-Malate <=> Fumarate + H2O (R01082, EC 4.2.1.2). Catalysed by fumarate hydratase, class I: PGN_0893.
- (R)-S-Lactoylglutathione => (R)-Lactate. (R)-S-Lactoylglutathione + H2O <=> Glutathione + (R)-Lactate (R01736, EC 3.1.2.6). Catalysed by hydroxyacylglutathione hydrolase: PGN_0539, PGN_1095.
- (R)-S-Lactoylglutathione <=> Methylglyoxal. (R)-S-Lactoylglutathione <=> Glutathione + Methylglyoxal (R02530, EC 4.4.1.5). Catalysed by lactoylglutathione lyase: PGN_0773.

Modules complete in this genome:
- Phosphate acetyltransferase-acetate kinase pathway, acetyl-CoA => acetate (M00579)
- Pyruvate oxidation, pyruvate => acetyl-CoA (M00307)
- CAM (Crassulacean acid metabolism), light (M00169)
